Model Exported from COBRA Toolbox (hongzhonglu/yeast_GEM_multi_omics_analysis): Phosphatidylinositol signaling system
Organism: Saccharomyces cerevisiae S288C
4 reactions and 1 gene.

1. 4PP-IP5 pyrophosphorylation to 4,5-PP2-IP4
   4-diphospho-1D-myo-inositol pentakisphosphate + ATP + H+ → 4,5-bis(diphospho)-1D-myo-inositol tetrakisphosphate + ADP  (cytoplasm)
   Genes: KCS1 [YDR017C]
   Note: model.S(601,57) curated (PR #222) | model.S(610,57) curated (PR #222)

2. 5-diphosphoinositol-1,2,3,4,6-pentakisphosphate synthase
   ATP + myo-inositol hexakisphosphate → 5-diphospho-1D-myo-inositol pentakisphosphate + ADP  (cytoplasm)
   Genes: KCS1 [YDR017C]
   Note: model.S(601,66) curated (PR #222)

3. 6PP-IP5 pyrophosphorylation to 5,6-PP2-IP4
   6-diphospho-1D-myo-inositol pentakisphosphate + ATP + H+ → 5,6-bis(diphospho)-1D-myo-inositol tetrakisphosphate + ADP  (cytoplasm)
   Genes: KCS1 [YDR017C]
   Note: alternative MetaNetX ID MNXR112453 (PR #220) | alternative KEGG ID R08964 (PR #220) | model.S(601,76) curated (PR #222) | model.S(610,76) curated (PR #222)

4. diphosphoinositol-1,3,4,6-tetrakisphosphate synthase
   ATP + 2 H+ + myo-inositol 1,3,4,5,6-pentakisphosphate + 2 phosphate → 5,6-bis(diphospho)-1D-myo-inositol tetrakisphosphate + ADP + 2 H2O  (cytoplasm)
   Genes: KCS1 [YDR017C]
   Note: model.S(601,315) curated (PR #222)